De Novo Triacylglycerol Biosynthesis TG(22:0/i-18:0/a-13:0) (SMP0036665, PW037567)

Organism: Homo sapiens
Category: Metabolic

Description:
A triglyceride (TG, triacylglycerol, TAG, or triacylglyceride) is an ester derived from glycerol and three fatty acids. Triglycerides are the main constituents of body fat in humans and other animals, as well as vegetable fat. They are also present in the blood to enable the bidirectional transference of adipose fat and blood glucose from the liver, and are a major component of human skin oils. (Wikipedia) De novo biosynthesis of triglycerides is also known as the phosphatidic acid pathway, and it is mainly associated with the liver and adipose tissue. All membrane-localized enzymes are coloured dark green in the image. First, dihydroxyacetone phosphate (or glycerone phosphate) from glycolysis is used by the cytosolic enzyme glycerol-3-phosphate dehydrogenase [NAD(+)] to synthesize sn-glycerol 3-phosphate. Second, the mitochondrial outer membrane enzyme glycerol-3-phosphate acyltransferase esterifies an acyl-group to the sn-1 position of sn-glycerol 3-phosphate to form 1-acyl-sn-glycerol 3-phosphate (lysophosphatidic acid or LPA). The next three steps are localized to the endoplasmic reticulum membrane. The enzyme 1-acyl-sn-glycerol-3-phosphate acyltransferase converts LPA into phosphatidic acid (1,2-diacyl-sn-glycerol 3-phosphate) by esterifying an acyl-group to the sn-2 position of the glycerol backbone. Next, magnesium-dependent phosphatidate phosphatase catalyzes the conversion of phosphatidic acid into diacylglycerol. Last, the enzyme diacylglycerol O-acyltransferase synthesizes triacylglycerol from diacylglycerol and a fatty acyl-CoA.

Reactions and transport:
1. NADH + Dihydroxyacetone phosphate + Hydrogen Ion => NAD + Glycerol 3-phosphate; catalyst: Glycerol-3-phosphate dehydrogenase [NAD(+)], cytoplasmic (GPD1)
2. Docosanoyl-CoA + Glycerol 3-phosphate => Coenzyme A + LPA(22:0/0:0); catalyst: Glycerol-3-phosphate acyltransferase 1, mitochondrial (GPAM)
3. Isooctadecanoyl-CoA + LPA(22:0/0:0) => Coenzyme A + PA(22:0/i-18:0); catalyst: 1-acyl-sn-glycerol-3-phosphate acyltransferase alpha (AGPAT1)
4. PA(22:0/i-18:0) + Water => DG(22:0/i-18:0/0:0) + Phosphate; catalyst: Phosphatidate phosphatase LPIN1 (LPIN1)
5. Anteisotridecanoyl-CoA + DG(22:0/i-18:0/0:0) => Coenzyme A + TG(22:0/i-18:0/a-13:0); catalyst: Diacylglycerol O-acyltransferase 1 (DGAT1)

Linked pathways:
Glycolysis via Dihydroxyacetone phosphate

Proteins:
Glycerol-3-phosphate acyltransferase 1, mitochondrial (GPAM, Q9HCL2); Glycerol-3-phosphate dehydrogenase [NAD(+)], cytoplasmic (GPD1, P21695); 1-acyl-sn-glycerol-3-phosphate acyltransferase alpha (AGPAT1, Q99943); Diacylglycerol O-acyltransferase 1 (DGAT1, O75907); Phosphatidate phosphatase LPIN1 (LPIN1, Q14693)

Metabolites:
Anteisotridecanoyl-CoA; Coenzyme A; DG(22:0/i-18:0/0:0); Dihydroxyacetone phosphate; Docosanoyl-CoA; Glycerol 3-phosphate; Hydrogen Ion; Isooctadecanoyl-CoA; LPA(22:0/0:0); NAD; NADH; PA(22:0/i-18:0); Phosphate; TG(22:0/i-18:0/a-13:0); Water

References:
PMID 18238778, PMID 21873652, PMID 16214399, PMID 8944226, PMID 24549054, PMID 7772607, PMID 14702039, PMID 17974005